One subsystem of cobraModels (diCenzo-GC/S_meliloti_pSymA_swapping), a genome-scale metabolic model of an organism or community that the file does not name: 3 reactions and 1 gene.
The model file names no subsystems; reactions are grouped by the subsystem or pathway that their identifiers have in BiGG, VMH, KEGG or MetaCyc, so a group may be only a fragment of its pathway.

1. salicylate,NADH:oxygen oxidoreductase, EC 1.14.13.1
   NADH + 2 H+ + O2 + 3-Methylsalicylate → NAD + H2O + CO2 + 3-Methylcatechol  (cytosol)
   Genes: smc02116 or (smc02116)

2. salicylate,NADH:oxygen oxidoreductase, EC 1.14.13.1
   NADH + 2 H+ + O2 + 4-Hydroxymethylsalicylate → NAD + H2O + CO2 + 4-Hydroxymethylcatechol  (cytosol)
   Genes: smc02116 or (smc02116)

3. salicylate,NADH:oxygen oxidoreductase, EC 1.14.13.1
   NADH + 2 H+ + O2 + m-Cresotic acid → NAD + H2O + CO2 + 4-Methylcatechol  (cytosol)
   Genes: smc02116 or (smc02116)

Subsystem: Naphthalene degradation